One subsystem of JX_bin_31_pep (JianfengLiu1/Biohydrogen_GEMs_iMeta), a genome-scale metabolic model of an organism or community that the file does not name: 3 reactions and 2 genes.
The model file names no subsystems; reactions are grouped by the subsystem or pathway that their identifiers have in BiGG, VMH, KEGG or MetaCyc, so a group may be only a fragment of its pathway.

reaction | equation | compartment | EC | gene rule | PMID
Carbamate kinase | ATP + CO2 + Ammonium ⇌ ADP + Carbamoyl phosphate + 2 H+ | cytosol | 2.7.2.2 | JX_bin_31_GM000896 | -
Glutamate dehydrogenase (NAD) | L-Glutamate + H2O + NAD+ ⇌ 2-Oxoglutarate + 2 H+ + NADH + Ammonia | cytosol | 1.4.1.2, 1.4.1.3, 1.4.1.4 | JX_bin_31_GM001134 | -
Nitrite Reductase (Ubiquinole-8, periplasm) | 2 H+ [periplasm] + Nitrite [periplasm] + 3 Ubiquinol-8 [cytosol] → 2 H2O [periplasm] + Ammonium [periplasm] + 3 Ubiquinone-8 [cytosol] | several | - | - | -

Subsystem: Nitrogen metabolism